# Cardiolipin Biosynthesis CL(20:5(5Z,8Z,11Z,14Z,17Z)/20:5(5Z,8Z,11Z,14Z,17Z)/20:5(5Z,8Z,11Z,14Z,17Z)/22:5(4Z,7Z,10Z,13Z,16Z)) (SMP0338114)

Organism: Mus musculus
Category: Metabolite Pathway / Metabolic

## Description
Cardiolipin (CL) is an important component of the inner mitochondrial membrane where it constitutes about 20% of the total lipid composition. It is essential for the optimal function of numerous enzymes that are involved in mitochondrial energy metabolism (Wikipedia). Cardiolipin biosynthesis occurs mainly in the mitochondria, but there also exists an alternative synthesis route for CDP-diacylglycerol that takes place in the endoplasmic reticulum. This second route may supplement this pathway. All membrane-localized enzymes are coloured dark green in the image. First, dihydroxyacetone phosphate (or glycerone phosphate) from glycolysis is used by the cytosolic enzyme glycerol-3-phosphate dehydrogenase [NAD(+)] to synthesize sn-glycerol 3-phosphate. Second, the mitochondrial outer membrane enzyme glycerol-3-phosphate acyltransferase esterifies an acyl-group to the sn-1 position of sn-glycerol 3-phosphate to form 1-acyl-sn-glycerol 3-phosphate (lysophosphatidic acid or LPA). Third, the enzyme 1-acyl-sn-glycerol-3-phosphate acyltransferase converts LPA into phosphatidic acid (PA or 1,2-diacyl-sn-glycerol 3-phosphate) by esterifying an acyl-group to the sn-2 position of the glycerol backbone. PA is then transferred to the inner mitochondrial membrane to continue cardiolipin synthesis. Fourth, magnesium-dependent phosphatidate cytidylyltransferase catalyzes the conversion of PA into CDP-diacylglycerol. Fifth, CDP-diacylglycerol--glycerol-3-phosphate 3-phosphatidyltransferase synthesizes phosphatidylglycerophosphate (PGP). Sixth, phosphatidylglycerophosphatase and protein-tyrosine phosphatase dephosphorylates PGP to form phosphatidylglycerol (PG). Last, cardiolipin synthase catalyzes the synthesis of cardiolipin by transferring a phosphatidyl group from a second CDP-diacylglycerol to PG. It requires a divalent metal cation cofactor.

## References
PMID 3027100, PMID 3755721, PMID 3015943, PMID 1721057, PMID 16682971, PMID 16141072